A KEGG organism pathway
Organism: Acinetobacter baumannii AbH12O-A2 (Prokaryotes > Bacteria > other Gammaproteobacteria > Acinetobacter) (part 1 of 2)
Derived from the reference map by orthology, which does not show that the pathway is active here.

Reaction sequence 1
1) Pyruvate <=> (S)-2-Acetolactate. (S)-2-Acetolactate + CO2 <=> 2 Pyruvate (R00226, EC 2.2.1.6). Catalysed by acetolactate synthase I/II/III large subunit: LX00_02700, LX00_04815, LX00_09255, LX00_09295; acetolactate synthase I/III small subunit: LX00_02705.
2) (S)-2-Acetolactate <=> 3-Hydroxy-3-methyl-2-oxobutanoic acid (R05071, EC 1.1.1.86). Catalysed by ketol-acid reductoisomerase: LX00_02710.
3) 3-Hydroxy-3-methyl-2-oxobutanoic acid <=> (R)-2,3-Dihydroxy-3-methylbutanoate. (R)-2,3-Dihydroxy-3-methylbutanoate + NADP+ <=> 3-Hydroxy-3-methyl-2-oxobutanoic acid + NADPH + H+ (R04440, EC 1.1.1.86). Catalysed by ketol-acid reductoisomerase: LX00_02710.
- Alternative to steps 2-3: (S)-2-Acetolactate => (R)-2,3-Dihydroxy-3-methylbutanoate. (R)-2,3-Dihydroxy-3-methylbutanoate + NADP+ <=> (S)-2-Acetolactate + NADPH + H+ (R04439, EC 1.1.1.86). Catalysed by ketol-acid reductoisomerase: LX00_02710.
4) (R)-2,3-Dihydroxy-3-methylbutanoate <=> 3-Methyl-2-oxobutanoic acid. (R)-2,3-Dihydroxy-3-methylbutanoate <=> 3-Methyl-2-oxobutanoic acid + H2O (R04441, EC 4.2.1.9). Catalysed by dihydroxy-acid dehydratase: LX00_18625.
5) 3-Methyl-2-oxobutanoic acid <=> L-Valine. L-Valine + 2-Oxoglutarate <=> 3-Methyl-2-oxobutanoic acid + L-Glutamate (R01214, EC 2.6.1.42). Catalysed by branched-chain amino acid aminotransferase: LX00_15845.
6) New starting compound: 2-Oxobutanoate <=> (S)-2-Aceto-2-hydroxybutanoate. Pyruvate + 2-Oxobutanoate <=> (S)-2-Aceto-2-hydroxybutanoate + CO2 (R08648, EC 2.2.1.6). Catalysed by acetolactate synthase I/II/III large subunit: LX00_02700, LX00_04815, LX00_09255, LX00_09295; acetolactate synthase I/III small subunit: LX00_02705.
7) (S)-2-Aceto-2-hydroxybutanoate <=> (R)-3-Hydroxy-3-methyl-2-oxopentanoate (R05069, EC 1.1.1.86). Catalysed by ketol-acid reductoisomerase: LX00_02710.
8) (R)-3-Hydroxy-3-methyl-2-oxopentanoate <=> (R)-2,3-Dihydroxy-3-methylpentanoate. (R)-2,3-Dihydroxy-3-methylpentanoate + NADP+ <=> (R)-3-Hydroxy-3-methyl-2-oxopentanoate + NADPH + H+ (R05068, EC 1.1.1.86). Catalysed by ketol-acid reductoisomerase: LX00_02710.
9) (R)-2,3-Dihydroxy-3-methylpentanoate <=> (S)-3-Methyl-2-oxopentanoic acid. (R)-2,3-Dihydroxy-3-methylpentanoate <=> (S)-3-Methyl-2-oxopentanoic acid + H2O (R05070, EC 4.2.1.9). Catalysed by dihydroxy-acid dehydratase: LX00_18625.
10) (S)-3-Methyl-2-oxopentanoic acid <=> L-Isoleucine. L-Isoleucine + 2-Oxoglutarate <=> (S)-3-Methyl-2-oxopentanoic acid + L-Glutamate (R02199, EC 2.6.1.42). Catalysed by branched-chain amino acid aminotransferase: LX00_15845.

Reaction sequence 2
1) L-Glutamate <=> L-Glutamyl-tRNA(Glu). tRNA(Glu) + L-Glutamate + ATP <=> L-Glutamyl-tRNA(Glu) + Diphosphate + AMP (R05578, EC 6.1.1.17). Catalysed by glutamyl-tRNA synthetase: LX00_17200.
2) L-Glutamyl-tRNA(Glu) <=> (S)-4-Amino-5-oxopentanoate. L-Glutamyl-tRNA(Glu) + NADPH + H+ <=> (S)-4-Amino-5-oxopentanoate + tRNA(Glu) + NADP+ (R04109, EC 1.2.1.70). Catalysed by glutamyl-tRNA reductase: LX00_03905.
3) (S)-4-Amino-5-oxopentanoate <=> 5-Aminolevulinate. 5-Aminolevulinate <=> (S)-4-Amino-5-oxopentanoate (R02272, EC 5.4.3.8). Catalysed by glutamate-1-semialdehyde 2,1-aminomutase: LX00_13450.
4) 5-Aminolevulinate <=> Porphobilinogen. 2 5-Aminolevulinate <=> Porphobilinogen + 2 H2O (R00036, EC 4.2.1.24). Catalysed by porphobilinogen synthase: LX00_04525.
5) Porphobilinogen <=> Hydroxymethylbilane. 4 Porphobilinogen + H2O <=> Hydroxymethylbilane + 4 Ammonia (R00084, EC 2.5.1.61). Catalysed by hydroxymethylbilane synthase: LX00_01400.
6) Hydroxymethylbilane <=> Uroporphyrinogen III. Hydroxymethylbilane <=> Uroporphyrinogen III + H2O (R03165, EC 4.2.1.75). Catalysed by uroporphyrinogen-III synthase: LX00_01405.
7) Uroporphyrinogen III <=> Coproporphyrinogen III. Uroporphyrinogen III <=> Coproporphyrinogen III + 4 CO2 (R03197, EC 4.1.1.37). Catalysed by uroporphyrinogen decarboxylase: LX00_13070.
8) Coproporphyrinogen III <=> Protoporphyrinogen IX. Coproporphyrinogen III + Oxygen <=> Protoporphyrinogen IX + 2 CO2 + 2 H2O (R03220, EC 1.3.3.3). Catalysed by coproporphyrinogen III oxidase: LX00_16695.
9) Protoporphyrinogen IX => Protoporphyrin. Protoporphyrinogen IX + 3 Acceptor <=> Protoporphyrin + 3 Reduced acceptor (R12605, EC 1.3.99.-). Catalysed by protoporphyrinogen IX oxidase: LX00_04305.
10) Protoporphyrin <=> Heme. Protoporphyrin + Fe2+ <=> Heme + 2 H+ (R00310, EC 4.98.1.1). Catalysed by protoporphyrin/coproporphyrin ferrochelatase: LX00_01990.

Reaction sequence 3
1) L-Glutamyl-tRNA(Glu) <=> (S)-4-Amino-5-oxopentanoate. Reaction R04109 (LX00_03905), as in step 2 of reaction sequence 2.
2) (S)-4-Amino-5-oxopentanoate <=> 5-Aminolevulinate. Reaction R02272 (LX00_13450), as in step 3 of reaction sequence 2.
3) 5-Aminolevulinate <=> Porphobilinogen. Reaction R00036 (LX00_04525), as in step 4 of reaction sequence 2.
4) Porphobilinogen <=> Hydroxymethylbilane. Reaction R00084 (LX00_01400), as in step 5 of reaction sequence 2.
5) Hydroxymethylbilane <=> Uroporphyrinogen III. Reaction R03165 (LX00_01405), as in step 6 of reaction sequence 2.
6) Uroporphyrinogen III <=> Precorrin 2. 2 S-Adenosyl-L-methionine + Uroporphyrinogen III <=> 2 S-Adenosyl-L-homocysteine + Precorrin 2 (R03194, EC 2.1.1.107). Catalysed by uroporphyrin-III C-methyltransferase / precorrin-2 dehydrogenase / sirohydrochlorin ferrochelatase: LX00_14625.
7) Precorrin 2 <=> Sirohydrochlorin. Precorrin 2 + NAD+ <=> Sirohydrochlorin + NADH + H+ (R03947, EC 1.3.1.76). Catalysed by uroporphyrin-III C-methyltransferase / precorrin-2 dehydrogenase / sirohydrochlorin ferrochelatase: LX00_14625.
8) Sirohydrochlorin <=> Siroheme. Siroheme + 2 H+ <=> Fe2+ + Sirohydrochlorin (R02864, EC 4.99.1.4). Catalysed by uroporphyrin-III C-methyltransferase / precorrin-2 dehydrogenase / sirohydrochlorin ferrochelatase: LX00_14625.

Reaction sequence 4
1) Phosphoenolpyruvate + D-Erythrose 4-phosphate <=> 2-Dehydro-3-deoxy-D-arabino-heptonate 7-phosphate. Phosphoenolpyruvate + D-Erythrose 4-phosphate + H2O <=> 2-Dehydro-3-deoxy-D-arabino-heptonate 7-phosphate + Orthophosphate (R01826, EC 2.5.1.54). Catalysed by 3-deoxy-7-phosphoheptulonate synthase: LX00_08405, LX00_10210.
2) 2-Dehydro-3-deoxy-D-arabino-heptonate 7-phosphate <=> 3-Dehydroquinate. 2-Dehydro-3-deoxy-D-arabino-heptonate 7-phosphate <=> 3-Dehydroquinate + Orthophosphate (R03083, EC 4.2.3.4). Catalysed by 3-dehydroquinate synthase: LX00_17110.
3) 3-Dehydroquinate <=> 3-Dehydroshikimate. 3-Dehydroquinate <=> 3-Dehydroshikimate + H2O (R03084, EC 4.2.1.10). Catalysed by 3-dehydroquinate dehydratase I: LX00_10090; 3-dehydroquinate dehydratase II: LX00_11050.
4) 3-Dehydroshikimate <=> Shikimate. Shikimate + NADP+ <=> 3-Dehydroshikimate + NADPH + H+ (R02413, EC 1.1.1.25). Catalysed by shikimate dehydrogenase: LX00_16700.
5) Shikimate <=> Shikimate 3-phosphate. ATP + Shikimate <=> ADP + Shikimate 3-phosphate (R02412, EC 2.7.1.71). Catalysed by shikimate kinase: aroK (LX00_17115).
6) Shikimate 3-phosphate <=> 5-O-(1-Carboxyvinyl)-3-phosphoshikimate. Phosphoenolpyruvate + Shikimate 3-phosphate <=> Orthophosphate + 5-O-(1-Carboxyvinyl)-3-phosphoshikimate (R03460, EC 2.5.1.19). Catalysed by cyclohexadieny/prephenate dehydrogenase / 3-phosphoshikimate 1-carboxyvinyltransferase: LX00_12305.
7) 5-O-(1-Carboxyvinyl)-3-phosphoshikimate <=> Chorismate. 5-O-(1-Carboxyvinyl)-3-phosphoshikimate <=> Chorismate + Orthophosphate (R01714, EC 4.2.3.5). Catalysed by chorismate synthase: LX00_08605.

Reaction sequence 5
1) Chorismate <=> Anthranilate. Chorismate + Ammonia <=> Anthranilate + Pyruvate + H2O (R00985, EC 4.1.3.27). Catalysed by anthranilate synthase component I: LX00_01455; anthranilate synthase component II: LX00_12990. Alternatively: Chorismate + L-Glutamine <=> Anthranilate + Pyruvate + L-Glutamate (R00986, EC 4.1.3.27). Catalysed by anthranilate synthase component I: LX00_01455; anthranilate synthase component II: LX00_12990.
2) Anthranilate <=> N-(5-Phospho-D-ribosyl)anthranilate. N-(5-Phospho-D-ribosyl)anthranilate + Diphosphate <=> Anthranilate + 5-Phospho-alpha-D-ribose 1-diphosphate (R01073, EC 2.4.2.18). Catalysed by anthranilate phosphoribosyltransferase: trpD (LX00_13005).
3) N-(5-Phospho-D-ribosyl)anthranilate <=> 1-(2-Carboxyphenylamino)-1-deoxy-D-ribulose 5-phosphate (R03509, EC 5.3.1.24). Catalysed by phosphoribosylanthranilate isomerase: LX00_15690.
4) 1-(2-Carboxyphenylamino)-1-deoxy-D-ribulose 5-phosphate <=> Indoleglycerol phosphate. 1-(2-Carboxyphenylamino)-1-deoxy-D-ribulose 5-phosphate <=> Indoleglycerol phosphate + CO2 + H2O (R03508, EC 4.1.1.48). Catalysed by indole-3-glycerol phosphate synthase: LX00_13010.
5) Indoleglycerol phosphate <=> L-Tryptophan. L-Serine + Indoleglycerol phosphate <=> L-Tryptophan + D-Glyceraldehyde 3-phosphate + H2O (R02722, EC 4.2.1.20). Catalysed by tryptophan synthase alpha chain: LX00_15660; tryptophan synthase beta chain: LX00_08595, LX00_15685.

Reaction sequence 6
1) Acetyl-CoA + Oxaloacetate <=> Citrate. Citrate + CoA <=> Acetyl-CoA + H2O + Oxaloacetate (R00351, EC 2.3.3.1, 2.3.3.5). Catalysed by citrate synthase: gltA (LX00_14550); 2-methylcitrate synthase: LX00_00580.
2) Citrate <=> cis-Aconitate. Citrate <=> cis-Aconitate + H2O (R01325, EC 4.2.1.3). Catalysed by aconitate hydratase: LX00_02755; aconitate hydratase 2 / 2-methylisocitrate dehydratase: LX00_11520.
3) cis-Aconitate <=> Isocitrate. Isocitrate <=> cis-Aconitate + H2O (R01900, EC 4.2.1.3). Catalysed by aconitate hydratase: LX00_02755; aconitate hydratase 2 / 2-methylisocitrate dehydratase: LX00_11520.
4) Isocitrate <=> Glyoxylate. Isocitrate <=> Succinate + Glyoxylate (R00479, EC 4.1.3.1). Catalysed by isocitrate/methylisocitrate lyase: LX00_05085.
5) Acetyl-CoA + Glyoxylate <=> (S)-Malate. (S)-Malate + CoA <=> Acetyl-CoA + H2O + Glyoxylate (R00472, EC 2.3.3.9). Catalysed by malate synthase: LX00_08080.
6) (S)-Malate <=> Oxaloacetate. (S)-Malate + NAD+ <=> Oxaloacetate + NADH + H+ (R00342, EC 1.1.1.37). Catalysed by malate dehydrogenase: LX00_16230.

Reaction sequence 7
1) L-Aspartate <=> 4-Phospho-L-aspartate. ATP + L-Aspartate <=> ADP + 4-Phospho-L-aspartate (R00480, EC 2.7.2.4). Catalysed by aspartate kinase: LX00_05655.
2) 4-Phospho-L-aspartate <=> L-Aspartate 4-semialdehyde. L-Aspartate 4-semialdehyde + Orthophosphate + NADP+ <=> 4-Phospho-L-aspartate + NADPH + H+ (R02291, EC 1.2.1.11). Catalysed by aspartate-semialdehyde dehydrogenase: LX00_02225.
3) L-Aspartate 4-semialdehyde <=> L-Homoserine. L-Homoserine + NAD+ <=> L-Aspartate 4-semialdehyde + NADH + H+ (R01773, EC 1.1.1.3). Catalysed by homoserine dehydrogenase: LX00_01290, LX00_08685. Alternatively: L-Homoserine + NADP+ <=> L-Aspartate 4-semialdehyde + NADPH + H+ (R01775, EC 1.1.1.3). Catalysed by homoserine dehydrogenase: LX00_01290, LX00_08685.
4) L-Homoserine <=> O-Phospho-L-homoserine. ATP + L-Homoserine <=> ADP + O-Phospho-L-homoserine (R01771, EC 2.7.1.39). Catalysed by homoserine kinase type II: LX00_17400.
5) O-Phospho-L-homoserine <=> L-Threonine. O-Phospho-L-homoserine + H2O <=> L-Threonine + Orthophosphate (R01466, EC 4.2.3.1). Catalysed by threonine synthase: LX00_01285.

Reaction sequence 8
1) 3-Methyl-2-oxobutanoic acid + Acetyl-CoA <=> alpha-Isopropylmalate. alpha-Isopropylmalate + CoA <=> Acetyl-CoA + 3-Methyl-2-oxobutanoic acid + H2O (R01213, EC 2.3.3.13). Catalysed by 2-isopropylmalate synthase: LX00_02455.
2) alpha-Isopropylmalate <=> (2R,3S)-3-Isopropylmalate. alpha-Isopropylmalate <=> 2-Isopropylmaleate + H2O (R03968, EC 4.2.1.33). Catalysed by 3-isopropylmalate/(R)-2-methylmalate dehydratase large subunit: LX00_02165; 3-isopropylmalate/(R)-2-methylmalate dehydratase small subunit: LX00_02170. Then: (2R,3S)-3-Isopropylmalate <=> 2-Isopropylmaleate + H2O (R04001, EC 4.2.1.33). Catalysed by 3-isopropylmalate/(R)-2-methylmalate dehydratase large subunit: LX00_02165; 3-isopropylmalate/(R)-2-methylmalate dehydratase small subunit: LX00_02170.
3) (2R,3S)-3-Isopropylmalate => 4-Methyl-2-oxopentanoate. (2R,3S)-3-Isopropylmalate + NAD+ <=> (2S)-2-Isopropyl-3-oxosuccinate + NADH + H+ (R04426, EC 1.1.1.85). Catalysed by 3-isopropylmalate dehydrogenase: LX00_02180. Then: 4-Methyl-2-oxopentanoate + CO2 <=> (2S)-2-Isopropyl-3-oxosuccinate (R01652). Non-enzymatic.

Reaction sequence 9
1) Chorismate <=> Prephenate (R01715, EC 5.4.99.5). Catalysed by chorismate mutase: LX00_11320; chorismate mutase / prephenate dehydratase: LX00_12310.
2) Prephenate <=> Phenylpyruvate. Prephenate <=> Phenylpyruvate + H2O + CO2 (R01373, EC 4.2.1.51). Catalysed by chorismate mutase / prephenate dehydratase: LX00_12310.
3) Phenylpyruvate <=> L-Phenylalanine. L-Phenylalanine + 2-Oxoglutarate <=> Phenylpyruvate + L-Glutamate (R00694, EC 2.6.1.1, 2.6.1.57, 2.6.1.9). Catalysed by aspartate aminotransferase: LX00_13670; histidinol-phosphate aminotransferase: LX00_03135; aromatic-amino-acid transaminase: LX00_00565.

Reaction sequence 10
1) Chorismate <=> Prephenate. Reaction R01715 (LX00_11320, LX00_12310), as in step 1 of reaction sequence 9.
2) Prephenate <=> L-Arogenate. Oxaloacetate + L-Arogenate <=> L-Aspartate + Prephenate (R01731, EC 2.6.1.57). Catalysed by aromatic-amino-acid transaminase: LX00_00565.
3) L-Arogenate <=> L-Tyrosine. L-Arogenate + NAD+ <=> L-Tyrosine + CO2 + NADH + H+ (R00732, EC 1.3.1.43). Catalysed by cyclohexadieny/prephenate dehydrogenase / 3-phosphoshikimate 1-carboxyvinyltransferase: LX00_12305.

Reaction sequence 11
1) L-Serine <=> O-Acetyl-L-serine. L-Serine + Acetyl-CoA <=> O-Acetyl-L-serine + CoA (R00586, EC 2.3.1.30). Catalysed by serine O-acetyltransferase: LX00_07150, LX00_07430.
2) O-Acetyl-L-serine + Hydrogen sulfide <=> L-Cysteine. O-Acetyl-L-serine + Hydrogen sulfide <=> L-Cysteine + Acetate (R00897, EC 2.5.1.47). Catalysed by cysteine synthase: LX00_01050.

Reaction sequence 12 (genes listed for only part of it)
1) 5-Phospho-alpha-D-ribose 1-diphosphate <=> 1-(5-Phospho-D-ribosyl)-ATP. 1-(5-Phospho-D-ribosyl)-ATP + Diphosphate <=> ATP + 5-Phospho-alpha-D-ribose 1-diphosphate (R01071, EC 2.4.2.17). Catalysed by ATP phosphoribosyltransferase: hisG (LX00_03125); ATP phosphoribosyltransferase regulatory subunit: LX00_05670.
2) 1-(5-Phospho-D-ribosyl)-ATP <=> Phosphoribosyl-AMP. 1-(5-Phospho-D-ribosyl)-ATP + H2O <=> Phosphoribosyl-AMP + Diphosphate (R04035, EC 3.6.1.31). Catalysed by phosphoribosyl-AMP cyclohydrolase / phosphoribosyl-ATP pyrophosphohydrolase: LX00_01830.
3) Phosphoribosyl-AMP <=> 5-(5-Phospho-D-ribosylaminoformimino)-1-(5-phosphoribosyl)-imidazole-4-carboxamide. Phosphoribosyl-AMP + H2O <=> 5-(5-Phospho-D-ribosylaminoformimino)-1-(5-phosphoribosyl)-imidazole-4-carboxamide (R04037, EC 3.5.4.19). Catalysed by phosphoribosyl-AMP cyclohydrolase / phosphoribosyl-ATP pyrophosphohydrolase: LX00_01830.
4) 5-(5-Phospho-D-ribosylaminoformimino)-1-(5-phosphoribosyl)-imidazole-4-carboxamide <=> N-(5'-Phospho-D-1'-ribulosylformimino)-5-amino-1-(5''-phospho-D-ribosyl)-4-imidazolecarboxamide (R04640, EC 5.3.1.16). Catalysed by phosphoribosylformimino-5-aminoimidazole carboxamide ribotide isomerase: LX00_17370.
5) N-(5'-Phospho-D-1'-ribulosylformimino)-5-amino-1-(5''-phospho-D-ribosyl)-4-imidazolecarboxamide <=> D-erythro-1-(Imidazol-4-yl)glycerol 3-phosphate. N-(5'-Phospho-D-1'-ribulosylformimino)-5-amino-1-(5''-phospho-D-ribosyl)-4-imidazolecarboxamide + L-Glutamine <=> D-erythro-1-(Imidazol-4-yl)glycerol 3-phosphate + 1-(5'-Phosphoribosyl)-5-amino-4-imidazolecarboxamide + L-Glutamate (R04558, EC 4.3.2.10). Catalysed by imidazole glycerol-phosphate synthase subunit HisF: LX00_17405; imidazole glycerol-phosphate synthase subunit HisH: LX00_17355.
6) D-erythro-1-(Imidazol-4-yl)glycerol 3-phosphate <=> 3-(Imidazol-4-yl)-2-oxopropyl phosphate. Reaction R03457. No gene is listed for this step.
7) 3-(Imidazol-4-yl)-2-oxopropyl phosphate <=> L-Histidinol phosphate. L-Histidinol phosphate + 2-Oxoglutarate <=> 3-(Imidazol-4-yl)-2-oxopropyl phosphate + L-Glutamate (R03243, EC 2.6.1.9). Catalysed by histidinol-phosphate aminotransferase: LX00_03135.
8) L-Histidinol phosphate <=> L-Histidinol. L-Histidinol phosphate + H2O <=> L-Histidinol + Orthophosphate (R03013, EC 3.1.3.15). Catalysed by histidinol-phosphatase: LX00_09280.
9) L-Histidinol <=> L-Histidinal. L-Histidinol + NAD+ <=> L-Histidinal + NADH + H+ (R03012, EC 1.1.1.23). Catalysed by histidinol dehydrogenase: LX00_03130.
10) L-Histidinal <=> L-Histidine. L-Histidinal + H2O + NAD+ <=> L-Histidine + NADH + H+ (R01163, EC 1.1.1.23). Catalysed by histidinol dehydrogenase: LX00_03130.

Reaction sequence 13 (genes listed for only part of it)
1) GTP <=> 2,5-Diamino-6-(5-phospho-D-ribosylamino)pyrimidin-4(3H)-one. GTP + 4 H2O <=> Formate + 2,5-Diamino-6-(5-phospho-D-ribosylamino)pyrimidin-4(3H)-one + 2 Orthophosphate (R00425, EC 3.5.4.25). Catalysed by GTP cyclohydrolase II: LX00_16690; 3,4-dihydroxy 2-butanone 4-phosphate synthase / GTP cyclohydrolase II: LX00_18305.
2) 2,5-Diamino-6-(5-phospho-D-ribosylamino)pyrimidin-4(3H)-one <=> 5-Amino-6-(5'-phosphoribosylamino)uracil. 2,5-Diamino-6-(5-phospho-D-ribosylamino)pyrimidin-4(3H)-one + H2O <=> 5-Amino-6-(5'-phosphoribosylamino)uracil + Ammonia (R03459, EC 3.5.4.26). Catalysed by diaminohydroxyphosphoribosylaminopyrimidine deaminase / 5-amino-6-(5-phosphoribosylamino)uracil reductase: LX00_01210.
3) 5-Amino-6-(5'-phosphoribosylamino)uracil <=> 5-Amino-6-(5'-phospho-D-ribitylamino)uracil. 5-Amino-6-(5'-phospho-D-ribitylamino)uracil + NADP+ <=> 5-Amino-6-(5'-phosphoribosylamino)uracil + NADPH + H+ (R03458, EC 1.1.1.193). Catalysed by diaminohydroxyphosphoribosylaminopyrimidine deaminase / 5-amino-6-(5-phosphoribosylamino)uracil reductase: LX00_01210.
4) 5-Amino-6-(5'-phospho-D-ribitylamino)uracil <=> 5-Amino-6-(1-D-ribitylamino)uracil. Reaction R07280. No gene is listed for this step.
5) New starting compound: D-Ribulose 5-phosphate <=> L-3,4-Dihydroxybutan-2-one 4-phosphate. D-Ribulose 5-phosphate <=> L-3,4-Dihydroxybutan-2-one 4-phosphate + Formate (R07281, EC 4.1.99.12). Catalysed by 3,4-dihydroxy 2-butanone 4-phosphate synthase: LX00_03840; 3,4-dihydroxy 2-butanone 4-phosphate synthase / GTP cyclohydrolase II: LX00_18305.
6) 5-Amino-6-(1-D-ribitylamino)uracil + L-3,4-Dihydroxybutan-2-one 4-phosphate <=> 6,7-Dimethyl-8-(D-ribityl)lumazine. 5-Amino-6-(1-D-ribitylamino)uracil + L-3,4-Dihydroxybutan-2-one 4-phosphate <=> 6,7-Dimethyl-8-(D-ribityl)lumazine + 2 H2O + Orthophosphate (R04457, EC 2.5.1.78). Catalysed by 6,7-dimethyl-8-ribityllumazine synthase: ribH (LX00_18310).
7) 6,7-Dimethyl-8-(D-ribityl)lumazine <=> Riboflavin. 2 6,7-Dimethyl-8-(D-ribityl)lumazine <=> Riboflavin + 5-Amino-6-(1-D-ribitylamino)uracil (R00066, EC 2.5.1.9). Catalysed by riboflavin synthase: LX00_01220.
8) Riboflavin <=> FMN. ATP + Riboflavin <=> ADP + FMN (R00549, EC 2.7.1.26). Catalysed by riboflavin kinase / FMN adenylyltransferase: LX00_00300.
9) FMN <=> FAD. ATP + FMN <=> Diphosphate + FAD (R00161, EC 2.7.7.2). Catalysed by riboflavin kinase / FMN adenylyltransferase: LX00_00300.

Reaction sequence 14 (genes listed for only part of it)
1) Chorismate <=> 4-Hydroxybenzoate. 4-Hydroxybenzoate + Pyruvate <=> Chorismate (R01302, EC 4.1.3.40). Catalysed by chorismate lyase: LX00_12690.
2) 4-Hydroxybenzoate + all-trans-Polyprenyl diphosphate <=> 4-Hydroxy-3-polyprenylbenzoate. all-trans-Polyprenyl diphosphate + 4-Hydroxybenzoate <=> 4-Hydroxy-3-polyprenylbenzoate + Diphosphate (R05000, EC 2.5.1.39). Catalysed by 4-hydroxybenzoate polyprenyltransferase: ubiA (LX00_12685).
3) 4-Hydroxy-3-polyprenylbenzoate <=> 2-Polyprenylphenol. Reaction R04985. No gene is listed for this step.
4) 2-Polyprenylphenol <=> 2-Polyprenyl-6-hydroxyphenol. 2-Polyprenylphenol + NADPH + H+ + Oxygen <=> 2-Polyprenyl-6-hydroxyphenol + NADP+ + H2O (R08768, EC 1.14.13.240). Catalysed by 2-polyprenylphenol 6-hydroxylase: LX00_05270.
5) 2-Polyprenyl-6-hydroxyphenol <=> 2-Polyprenyl-6-methoxyphenol. 2-Polyprenyl-6-hydroxyphenol + S-Adenosyl-L-methionine <=> 2-Polyprenyl-6-methoxyphenol + S-Adenosyl-L-homocysteine (R08769, EC 2.1.1.222). Catalysed by 2-polyprenyl-6-hydroxyphenyl methylase / 3-demethylubiquinone-9 3-methyltransferase: LX00_00370.
6) 2-Polyprenyl-6-methoxyphenol <=> 2-Methoxy-6-all-trans-polyprenyl-1,4-benzoquinol. 2-Polyprenyl-6-methoxyphenol + Oxygen <=> 2-Methoxy-6-all-trans-polyprenyl-1,4-benzoquinol + H2O (R12658, EC 1.14.13.-). Catalysed by 2-octaprenyl-6-methoxyphenol hydroxylase: LX00_05265.
7) 2-Methoxy-6-all-trans-polyprenyl-1,4-benzoquinol <=> 5-Methoxy-2-methyl-3-(all-trans-polyprenyl)benzene-1,4-diol. S-Adenosyl-L-methionine + 2-Methoxy-6-all-trans-polyprenyl-1,4-benzoquinol <=> S-Adenosyl-L-homocysteine + 5-Methoxy-2-methyl-3-(all-trans-polyprenyl)benzene-1,4-diol (R09737, EC 2.1.1.201). Catalysed by demethylmenaquinone methyltransferase / 2-methoxy-6-polyprenyl-1,4-benzoquinol methylase: LX00_01850.
8) 5-Methoxy-2-methyl-3-(all-trans-polyprenyl)benzene-1,4-diol <=> 3-Demethylubiquinol. 5-Methoxy-2-methyl-3-(all-trans-polyprenyl)benzene-1,4-diol + Reduced acceptor + Oxygen <=> 3-Demethylubiquinol + Acceptor + H2O (R12067, EC 1.14.99.60). Catalysed by 3-demethoxyubiquinol 3-hydroxylase: LX00_11545.
9) 3-Demethylubiquinol <=> Ubiquinol. S-Adenosyl-L-methionine + 3-Demethylubiquinol <=> S-Adenosyl-L-homocysteine + Ubiquinol (R12657, EC 2.1.1.64). Catalysed by 2-polyprenyl-6-hydroxyphenyl methylase / 3-demethylubiquinone-9 3-methyltransferase: LX00_00370.

Reaction sequence 15 (genes listed for only part of it)
1) D-Glyceraldehyde 3-phosphate + Pyruvate <=> 1-Deoxy-D-xylulose 5-phosphate. Pyruvate + D-Glyceraldehyde 3-phosphate <=> 1-Deoxy-D-xylulose 5-phosphate + CO2 (R05636, EC 2.2.1.7). Catalysed by 1-deoxy-D-xylulose-5-phosphate synthase: LX00_16685.
2) 1-Deoxy-D-xylulose 5-phosphate <=> 2-C-Methyl-D-erythritol 4-phosphate. 2-C-Methyl-D-erythritol 4-phosphate + NADP+ <=> 1-Deoxy-D-xylulose 5-phosphate + NADPH + H+ (R05688, EC 1.1.1.267). Catalysed by 1-deoxy-D-xylulose-5-phosphate reductoisomerase: LX00_10850.
3) 2-C-Methyl-D-erythritol 4-phosphate <=> 4-(Cytidine 5'-diphospho)-2-C-methyl-D-erythritol. 2-C-Methyl-D-erythritol 4-phosphate + CTP <=> 4-(Cytidine 5'-diphospho)-2-C-methyl-D-erythritol + Diphosphate (R05633, EC 2.7.7.60). Catalysed by 2-C-methyl-D-erythritol 4-phosphate cytidylyltransferase: LX00_10140.
4) 4-(Cytidine 5'-diphospho)-2-C-methyl-D-erythritol <=> 2-Phospho-4-(cytidine 5'-diphospho)-2-C-methyl-D-erythritol. 4-(Cytidine 5'-diphospho)-2-C-methyl-D-erythritol + ATP <=> 2-Phospho-4-(cytidine 5'-diphospho)-2-C-methyl-D-erythritol + ADP (R05634, EC 2.7.1.148). Catalysed by 4-diphosphocytidyl-2-C-methyl-D-erythritol kinase: LX00_03890.
5) 2-Phospho-4-(cytidine 5'-diphospho)-2-C-methyl-D-erythritol <=> 2-C-Methyl-D-erythritol 2,4-cyclodiphosphate. 2-Phospho-4-(cytidine 5'-diphospho)-2-C-methyl-D-erythritol <=> 2-C-Methyl-D-erythritol 2,4-cyclodiphosphate + CMP (R05637, EC 4.6.1.12). Catalysed by 2-C-methyl-D-erythritol 2,4-cyclodiphosphate synthase: ispF (LX00_10905).
6) 2-C-Methyl-D-erythritol 2,4-cyclodiphosphate <=> 1-Hydroxy-2-methyl-2-butenyl 4-diphosphate. 2-C-Methyl-D-erythritol 2,4-cyclodiphosphate + 2 Reduced ferredoxin <=> 1-Hydroxy-2-methyl-2-butenyl 4-diphosphate + H2O + 2 Oxidized ferredoxin (R08689, EC 1.17.7.1). Catalysed by (E)-4-hydroxy-3-methylbut-2-enyl-diphosphate synthase: LX00_02600. Alternatively: 1-Hydroxy-2-methyl-2-butenyl 4-diphosphate + H2O + Oxidized flavodoxin <=> 2-C-Methyl-D-erythritol 2,4-cyclodiphosphate + Reduced flavodoxin (R10859, EC 1.17.7.3). Catalysed by (E)-4-hydroxy-3-methylbut-2-enyl-diphosphate synthase: LX00_02600.
7) 1-Hydroxy-2-methyl-2-butenyl 4-diphosphate <=> Isopentenyl diphosphate. 1-Hydroxy-2-methyl-2-butenyl 4-diphosphate + 2 Reduced ferredoxin + 2 H+ <=> Isopentenyl diphosphate + 2 Oxidized ferredoxin + H2O (R05884, EC 1.17.7.4). Catalysed by 4-hydroxy-3-methylbut-2-en-1-yl diphosphate reductase: ispH (LX00_17025).
8) Isopentenyl diphosphate <=> Dimethylallyl diphosphate. Reaction R01123. No gene is listed for this step.

Reaction sequence 16 (genes listed for only part of it)
1) L-Aspartate <=> 4-Phospho-L-aspartate. Reaction R00480 (LX00_05655), as in step 1 of reaction sequence 7.
2) 4-Phospho-L-aspartate <=> L-Aspartate 4-semialdehyde. Reaction R02291 (LX00_02225), as in step 2 of reaction sequence 7.
3) L-Aspartate 4-semialdehyde <=> (2S,4S)-4-Hydroxy-2,3,4,5-tetrahydrodipicolinate. L-Aspartate 4-semialdehyde + Pyruvate <=> (2S,4S)-4-Hydroxy-2,3,4,5-tetrahydrodipicolinate + H2O (R10147, EC 4.3.3.7). Catalysed by 4-hydroxy-tetrahydrodipicolinate synthase: LX00_01170, LX00_04610, LX00_18455.
4) (2S,4S)-4-Hydroxy-2,3,4,5-tetrahydrodipicolinate <=> 2,3,4,5-Tetrahydrodipicolinate. 2,3,4,5-Tetrahydrodipicolinate + NAD+ + H2O <=> (2S,4S)-4-Hydroxy-2,3,4,5-tetrahydrodipicolinate + NADH + H+ (R04198, EC 1.17.1.8). Catalysed by 4-hydroxy-tetrahydrodipicolinate reductase: LX00_18565. Alternatively: 2,3,4,5-Tetrahydrodipicolinate + NADP+ + H2O <=> (2S,4S)-4-Hydroxy-2,3,4,5-tetrahydrodipicolinate + NADPH + H+ (R04199, EC 1.17.1.8). Catalysed by 4-hydroxy-tetrahydrodipicolinate reductase: LX00_18565.
5) 2,3,4,5-Tetrahydrodipicolinate <=> LL-2,6-Diaminoheptanedioate. Reaction R07613. No gene is listed for this step.
6) LL-2,6-Diaminoheptanedioate <=> meso-2,6-Diaminoheptanedioate (R02735, EC 5.1.1.7). Catalysed by diaminopimelate epimerase: dapF (LX00_14110).
7) meso-2,6-Diaminoheptanedioate <=> L-Lysine. meso-2,6-Diaminoheptanedioate <=> L-Lysine + CO2 (R00451, EC 4.1.1.20). Catalysed by diaminopimelate decarboxylase: LX00_14115.

Reaction sequence 17 (genes listed for only part of it)
1) Ammonia <=> L-Glutamine. ATP + L-Glutamate + Ammonia <=> ADP + Orthophosphate + L-Glutamine (R00253, EC 6.3.1.2). Catalysed by glutamine synthetase: glnA (LX00_12695).
2) L-Glutamine <=> Carbamoyl phosphate. 2 ATP + L-Glutamine + HCO3- + H2O <=> 2 ADP + Orthophosphate + L-Glutamate + Carbamoyl phosphate (R00575, EC 6.3.5.5). Catalysed by carbamoyl-phosphate synthase large subunit: carB (LX00_14440); carbamoyl-phosphate synthase small subunit: LX00_14435.
3) Carbamoyl phosphate <=> L-Citrulline. Carbamoyl phosphate + L-Ornithine <=> Orthophosphate + L-Citrulline (R01398, EC 2.1.3.3). Catalysed by ornithine carbamoyltransferase: LX00_10895.
4) L-Citrulline <=> N-(L-Arginino)succinate. ATP + L-Citrulline + L-Aspartate <=> AMP + Diphosphate + N-(L-Arginino)succinate (R01954, EC 6.3.4.5). Catalysed by argininosuccinate synthase: LX00_05395.
5) N-(L-Arginino)succinate <=> L-Arginine. N-(L-Arginino)succinate <=> Fumarate + L-Arginine (R01086, EC 4.3.2.1). Catalysed by argininosuccinate lyase: LX00_01385.
6) L-Arginine <=> CO2 + Ammonia. Reaction R13308. No gene is listed for this step.

Reaction sequence 18 (genes listed for only part of it)
1) L-Valine <=> 3-Methyl-2-oxobutanoic acid. Reaction R01214 (LX00_15845), as in step 5 of reaction sequence 1.
2) 3-Methyl-2-oxobutanoic acid <=> 2-Dehydropantoate. 5,10-Methylenetetrahydrofolate + 3-Methyl-2-oxobutanoic acid + H2O <=> Tetrahydrofolate + 2-Dehydropantoate (R01226, EC 2.1.2.11). Catalysed by 3-methyl-2-oxobutanoate hydroxymethyltransferase: panB (LX00_02890).
3) 2-Dehydropantoate <=> (R)-Pantoate. Reaction R02472. No gene is listed for this step.
4) New starting compound: L-Aspartate <=> beta-Alanine. L-Aspartate <=> beta-Alanine + CO2 (R00489, EC 4.1.1.11). Catalysed by aspartate 1-decarboxylase: LX00_03855.
5) (R)-Pantoate + beta-Alanine <=> Pantothenate. ATP + (R)-Pantoate + beta-Alanine <=> AMP + Diphosphate + Pantothenate (R02473, EC 6.3.2.1). Catalysed by pantoate--beta-alanine ligase: LX00_02895.

Further reactions
- 3-Oxo-OPC8-CoA <=> OPC6-CoA. OPC6-CoA + Acetyl-CoA <=> CoA + 3-Oxo-OPC8-CoA (R07891, EC 2.3.1.16). Catalysed by acetyl-CoA acyltransferase: fadA (LX00_01610).
- 3-Oxo-OPC6-CoA <=> OPC4-CoA. OPC4-CoA + Acetyl-CoA <=> CoA + 3-Oxo-OPC6-CoA (R07895, EC 2.3.1.16). Catalysed by acetyl-CoA acyltransferase: fadA.
- 3-Oxo-OPC4-CoA <=> (+)-7-Isojasmonic acid CoA. (+)-7-Isojasmonic acid CoA + Acetyl-CoA <=> CoA + 3-Oxo-OPC4-CoA (R07899, EC 2.3.1.16). Catalysed by acetyl-CoA acyltransferase: fadA.
- Acetyl-CoA <=> Acetoacetyl-CoA. 2 Acetyl-CoA <=> CoA + Acetoacetyl-CoA (R00238, EC 2.3.1.16, 2.3.1.9). Catalysed by acetyl-CoA C-acetyltransferase: LX00_08790, LX00_11170, LX00_15535, LX00_15580; acetyl-CoA acyltransferase: fadA.
- Chorismate <=> Isochorismate (R01717, EC 5.4.4.2). Catalysed by isochorismate synthase: LX00_13080.
- 2-Phosphoglycolate <=> Glycolate. 2-Phosphoglycolate + H2O <=> Glycolate + Orthophosphate (R01334, EC 3.1.3.18). Catalysed by phosphoglycolate phosphatase: LX00_01450, LX00_02095, LX00_03835, LX00_18345.
- Hydrogen peroxide <=> Oxygen. 2 Hydrogen peroxide <=> Oxygen + 2 H2O (R00009, EC 1.11.1.6). Catalysed by catalase: LX00_06695, katE (LX00_07045), LX00_09800.
- Glycine <=> L-Serine. 5,10-Methylenetetrahydrofolate + Glycine + H2O <=> Tetrahydrofolate + L-Serine (R00945, EC 2.1.2.1). Catalysed by glycine hydroxymethyltransferase: glyA (LX00_12470).
- Hydroxypyruvate <=> D-Glycerate. D-Glycerate + NAD+ <=> Hydroxypyruvate + NADH + H+ (R01388, EC 1.1.1.81). Catalysed by glyoxylate/hydroxypyruvate/2-ketogluconate reductase: LX00_12180.
- Hydroxypyruvate <=> D-Glycerate. D-Glycerate + NADP+ <=> Hydroxypyruvate + NADPH + H+ (R01392, EC 1.1.1.79, 1.1.1.81). Catalysed by glyoxylate/hydroxypyruvate/2-ketogluconate reductase: LX00_12180.
- Glycine <=> Ammonia. Glycine + Tetrahydrofolate + NAD+ <=> 5,10-Methylenetetrahydrofolate + Ammonia + CO2 + NADH + H+ (R01221, EC 1.4.1.27). Catalysed by dihydrolipoyl dehydrogenase: LX00_08645, LX00_14515, LX00_16000; glycine cleavage system H protein: LX00_07835.
- Demethylmenaquinol <=> Menaquinol. Demethylmenaquinol + S-Adenosyl-L-methionine <=> Menaquinol + S-Adenosyl-L-homocysteine (R09736, EC 2.1.1.163). Catalysed by demethylmenaquinone methyltransferase / 2-methoxy-6-polyprenyl-1,4-benzoquinol methylase: LX00_01850.
- D-Mannose 6-phosphate <=> D-Mannose 1-phosphate (R01818, EC 5.4.2.8). Catalysed by phosphomannomutase: LX00_00540; phosphomannomutase / phosphoglucomutase: LX00_04425.
- Anthraniloyl-CoA <=> 2-Methylquinolin-4-ol. Anthraniloyl-CoA + 2 Malonyl-CoA <=> 2-Methylquinolin-4-ol + 3 CO2 + 3 CoA (R12049, EC 2.3.1.-). Catalysed by acyl carrier protein: LX00_03820.
- Indoleglycerol phosphate <=> Indole. Indoleglycerol phosphate <=> Indole + D-Glyceraldehyde 3-phosphate (R02340, EC 4.2.1.20). Catalysed by tryptophan synthase alpha chain: LX00_15660; tryptophan synthase beta chain: LX00_08595, LX00_15685.
- L-Methionine <=> S-Adenosyl-L-methionine. Orthophosphate + Diphosphate + S-Adenosyl-L-methionine <=> ATP + L-Methionine + H2O (R00177, EC 2.5.1.6). Catalysed by S-adenosylmethionine synthetase: LX00_07765.
- 2-[(2-Aminoethylcarbamoyl)methyl]-2-hydroxybutanedioate <=> 2-[(L-Alanin-3-ylcarbamoyl)methyl]-3-(2-aminoethylcarbamoyl)-2-hydroxypropanoate. ATP + 2-[(2-Aminoethylcarbamoyl)methyl]-2-hydroxybutanedioate + L-2,3-Diaminopropanoate <=> AMP + Diphosphate + 2-[(L-Alanin-3-ylcarbamoyl)methyl]-3-(2-aminoethylcarbamoyl)-2-hydroxypropanoate (R12311, EC 6.3.2.55). Catalysed by 2-[(L-alanin-3-ylcarbamoyl)methyl]-3-(2-aminoethylcarbamoyl)-2-hydroxypropanoate/diaminobutyryl-citryl-ethanolamine synthase: LX00_08320.
- 2-[(L-Alanin-3-ylcarbamoyl)methyl]-3-(2-aminoethylcarbamoyl)-2-hydroxypropanoate <=> Staphyloferrin B. ATP + 2-[(L-Alanin-3-ylcarbamoyl)methyl]-3-(2-aminoethylcarbamoyl)-2-hydroxypropanoate + 2-Oxoglutarate <=> AMP + Diphosphate + Staphyloferrin B (R12312, EC 6.3.2.56). Catalysed by staphyloferrin B/achromobactin synthase: LX00_08325.
- L-Arogenate <=> L-Phenylalanine. L-Arogenate <=> L-Phenylalanine + H2O + CO2 (R00691, EC 4.2.1.51). Catalysed by chorismate mutase / prephenate dehydratase: LX00_12310.
- 3-Dehydroshikimate <=> 3,4-Dihydroxybenzoate. 3-Dehydroshikimate <=> 3,4-Dihydroxybenzoate + H2O (R01627, EC 4.2.1.118). Catalysed by 3-dehydroshikimate dehydratase: LX00_10085.
- Cadaverine => N-Hydroxycadaverine. Cadaverine + FADH2 + Oxygen <=> N-Hydroxycadaverine + FAD + H2O (R13598, EC 1.14.13.-). Catalysed by putrescine/cadaverine/1,3-diaminopropane N-hydroxylase: LX00_08310, LX00_13130.
- L-Glutamate + L-Cysteine => gamma-L-Glutamyl-L-cysteine. ATP + L-Glutamate + L-Cysteine <=> ADP + Orthophosphate + gamma-L-Glutamyl-L-cysteine (R00894, EC 6.3.2.2). Catalysed by glutamate---cysteine ligase: LX00_18210.
- trans,trans-Farnesyl diphosphate <=> di-trans,poly-cis-Undecaprenyl diphosphate. trans,trans-Farnesyl diphosphate + 8 Isopentenyl diphosphate <=> di-trans,poly-cis-Undecaprenyl diphosphate + 8 Diphosphate (R06447, EC 2.5.1.31). Catalysed by undecaprenyl diphosphate synthase: LX00_10860.
- trans,trans-Farnesyl diphosphate <=> all-trans-Octaprenyl diphosphate. trans,trans-Farnesyl diphosphate + 5 Isopentenyl diphosphate <=> all-trans-Octaprenyl diphosphate + 5 Diphosphate (R09248, EC 2.5.1.90). Catalysed by octaprenyl-diphosphate synthase: LX00_14660.
- Acyl-carrier protein + Malonyl-CoA <=> Malonyl-[acyl-carrier protein]. Malonyl-CoA + Acyl-carrier protein <=> CoA + Malonyl-[acyl-carrier protein] (R01626, EC 2.3.1.39). Catalysed by [acyl-carrier-protein] S-malonyltransferase: LX00_03810.
- Acetyl-CoA <=> Malonyl-CoA. ATP + Acetyl-CoA + HCO3- <=> ADP + Orthophosphate + Malonyl-CoA (R00742, EC 6.4.1.2). Catalysed by acetyl-CoA carboxylase, biotin carboxylase subunit: LX00_11060; acetyl-CoA carboxylase carboxyl transferase subunit alpha: LX00_03000; acetyl-CoA carboxylase carboxyl transferase subunit beta: LX00_15655; acetyl-CoA carboxylase biotin carboxyl carrier protein: LX00_11055; acetyl-CoA/propionyl-CoA/long-chain acyl-CoA carboxylase, biotin carboxylase, biotin carboxyl carrier protein: LX00_06305.
- Acetate <=> Acetyl-CoA. ATP + Acetate + CoA <=> AMP + Diphosphate + Acetyl-CoA (R00235, EC 6.2.1.1). Catalysed by acetyl-CoA synthetase: LX00_00690, LX00_11610, LX00_17890.
- Propanoyl-CoA + Acetyl-CoA <=> 2-Methylacetoacetyl-CoA. Propanoyl-CoA + Acetyl-CoA <=> CoA + 2-Methylacetoacetyl-CoA (R00927, EC 2.3.1.16). Catalysed by acetyl-CoA acyltransferase: fadA.
- Acetaldehyde <=> Acetate. Acetaldehyde + NADP+ + H2O <=> Acetate + NADPH + H+ (R00711, EC 1.2.1.-). Catalysed by aldehyde dehydrogenase: LX00_11385.
- Malonyl-CoA <=> Dodecanoyl-[acyl-carrier protein]. Malonyl-CoA + Acetyl-CoA <=> Dodecanoyl-[acyl-carrier protein] (R11671). Catalysed by 3-oxoacyl-[acyl-carrier protein] reductase: LX00_03815, LX00_07160, LX00_09970, fabG (LX00_11165); enoyl-[acyl-carrier protein] reductase I: LX00_02660; [acyl-carrier-protein] S-malonyltransferase: LX00_03810.
- L-Aspartate <=> Oxaloacetate. L-Aspartate + 2-Oxoglutarate <=> Oxaloacetate + L-Glutamate (R00355, EC 2.6.1.1). Catalysed by aspartate aminotransferase: LX00_13670.
- Pyruvate <=> Phosphoenolpyruvate. ATP + Pyruvate + H2O <=> AMP + Phosphoenolpyruvate + Orthophosphate (R00199, EC 2.7.9.2). Catalysed by pyruvate, water dikinase: LX00_11695.
- Pyruvate <=> Acetyl-CoA. Pyruvate + CoA + NAD+ <=> Acetyl-CoA + CO2 + NADH + H+ (R00209, EC 1.2.1.104). Catalysed by pyruvate dehydrogenase E1 component: aceE (LX00_17985); dihydrolipoyl dehydrogenase: LX00_08645, LX00_14515, LX00_16000; pyruvate dehydrogenase E2 component (dihydrolipoyllysine-residue acetyltransferase): LX00_08640, LX00_17980.
- Oxaloacetate <=> Phosphoenolpyruvate. GTP + Oxaloacetate <=> GDP + Phosphoenolpyruvate + CO2 (R00431, EC 4.1.1.32). Catalysed by phosphoenolpyruvate carboxykinase (GTP): LX00_14335.

Name of this pathway: Biosynthesis of secondary metabolites - Acinetobacter baumannii AbH12O-A2
KEGG pathway abk01110
Class: Pathway map
